Organism: Saccharomyces cerevisiae S288C
Source: YMDB

## Proteins
Probable 1-acyl-sn-glycerol-3-phosphate acyltransferase (SLC1, YDL052C, P33333); Glycerol-3-phosphate O-acyltransferase 1 (GPT1, YBL011W, P32784); Glycerol-3-phosphate O-acyltransferase 2 (GPT2, YKR067W, P36148); Lysophospholipid acyltransferase (ALE1, YOR175C, Q08548); CDP-diacylglycerol--glycerol-3-phosphate 3-phosphatidyltransferase (PGS1, YCL004W, P25578); Phosphatidate cytidylyltransferase (CDS1, YBR029C, P38221); Cardiolipin synthase (CRD1, YDL142C, Q07560); Lipase 5 (TGL5, YOR081C, Q12043); Lipase 4 (TGL4, YKR089C, P36165); Phosphatidylglycerophosphatase GEP4, mitochondrial (GEP4, YHR100C, P38812); Taz1p (N1NWI7); Cld1p (N1P9W4); Mitochondrial distribution and morphology protein 35 (MDM35, YKL053C-A, O60200); Mitochondrial distribution and morphology protein 10 (MDM10, YAL010C, P18409); Maintenance of mitochondrial morphology protein 1 (MMM1, YLL006W, P41800); Mitochondrial distribution and morphology protein 34 (MDM34, YGL219C, P53083); Phosphatidate cytidylyltransferase, mitochondrial (TAM41, YGR046W, P53230); Protein UPS1, mitochondrial (UPS1, YLR193C, Q05776); Lysophosphatidic acid:oleoyl-CoA acyltransferase 1 (LOA1, YPR139C, Q06508); Mitochondrial distribution and morphology protein 12 (MDM12, YOL009C, Q92328)

## Metabolites
Coenzyme A; Glycerol 3-phosphate; Pyrophosphate; LPA(16:0/0:0); Cytidine triphosphate; Palmityl-CoA; Dihydroxyacetone phosphate; Cytidine monophosphate; NADPH; NADP; hexadec-2-enoyl-CoA; palmitoyl-CoA; hydron; water; phosphate; PA(12:0/16:0); PA(16:0/16:1(9Z)); CL(12:0/16:0/16:0/26:1(11Z)); 1-MLCL(0:0/12:0/16:0/16:0); 2-MLCL(12:0/16:0/16:0/0:0); CDP-DG(12:0/16:0); CDP-DG(16:0/26:1(11Z)); PGP(16:0/16:0); PG(16:0/16:0); Glycerone phosphate

## Reactions of these enzymes among the pathway's metabolites
1. PA(12:0/16:0) + Hydrogen Ion + Cytidine triphosphate => Pyrophosphate + CDP-DG(12:0/16:0); enzyme: Phosphatidate cytidylyltransferase (CDS1), Phosphatidate cytidylyltransferase, mitochondrial (TAM41)
2. CDP-DG(12:0/16:0) + Glycerol 3-phosphate => PGP(16:0/16:0) + Hydrogen Ion + Cytidine monophosphate; enzyme: CDP-diacylglycerol--glycerol-3-phosphate 3-phosphatidyltransferase (PGS1)
3. PGP(16:0/16:0) + water => phosphate + PG(16:0/16:0); enzyme: Phosphatidylglycerophosphatase GEP4, mitochondrial (GEP4)
4. PG(16:0/16:0) + CDP-DG(16:0/26:1(11Z)) => Cytidine monophosphate + Hydrogen Ion + CL(12:0/16:0/16:0/26:1(11Z)); enzyme: Cardiolipin synthase (CRD1)
5. CL(12:0/16:0/16:0/26:1(11Z)) => 1-MLCL(0:0/12:0/16:0/16:0); enzyme: Cld1p (N1P9W4)
6. 2-MLCL(12:0/16:0/16:0/0:0) => CL(12:0/16:0/16:0/26:1(11Z)); enzyme: Taz1p (N1NWI7)

Pathway: Cardiolipin Biosynthesis CL(12:0/16:0/16:0/26:1(11Z)) (PW007168)